Arginine and proline metabolism in an organism or community that the file does not name
Subsystem of JX_bin_9_pep (JianfengLiu1/Biohydrogen_GEMs_iMeta), a genome-scale metabolic model of an organism or community that the file does not name. It holds 26 reactions and 16 genes.
The model file names no subsystems; reactions are grouped by the subsystem or pathway that their identifiers have in BiGG, VMH, KEGG or MetaCyc, so a group may be only a fragment of its pathway.

1. Acetylglutamate kinase (ACGK), EC 2.7.2.8
   N-Acetyl-L-glutamate + ATP => N-Acetyl-L-glutamyl 5-phosphate + ADP  (cytosol)
   Genes: JX_bin_9_GM000557

2. N-acetyl-g-glutamyl-phosphate reductase (AGPR), EC 1.2.1.38
   N-Acetyl-L-glutamate 5-semialdehyde + NADP+ + Phosphate <=> N-Acetyl-L-glutamyl 5-phosphate + H+ + NADPH  (cytosol)
   Genes: JX_bin_9_GM000865

3. Acetylornithine transaminase (ACOTA), EC 2.6.1.11
   N2-Acetyl-L-ornithine + 2-Oxoglutarate <=> N-Acetyl-L-glutamate 5-semialdehyde + L-Glutamate  (cytosol)
   Genes: JX_bin_9_GM000866

4. Glutamate 5-kinase (GLU5K), EC 2.7.2.11
   ATP + L-Glutamate => ADP + L-Glutamate 5-phosphate  (cytosol)
   Genes: JX_bin_9_GM000773

5. Glutamate-5-semialdehyde dehydrogenase (G5SD), EC 1.2.1.41
   L-Glutamate 5-phosphate + H+ + NADPH => L-Glutamate 5-semialdehyde + NADP+ + Phosphate  (cytosol)
   Genes: JX_bin_9_GM000774

6. L-glutamate 5-semialdehyde dehydratase (spontaneous) (G5SADs)
   L-Glutamate 5-semialdehyde => 1-Pyrroline-5-carboxylate + H2O + H+  (cytosol)
   Genes: none (spontaneous)

7. Pyrroline-5-carboxylate reductase (P5CR), EC 1.5.1.2
   1-Pyrroline-5-carboxylate + 2 H+ + NADPH => NADP+ + L-Proline  (cytosol)
   Genes: JX_bin_9_GM000235

8. Pyrroline-5-carboxylate reductase(nadh) (P5CRx), EC 1.5.1.2, 1.5.99.8
   1-Pyrroline-5-carboxylate + 2 H+ + NADH => NAD+ + L-Proline  (cytosol)
   Genes: JX_bin_9_GM000235

9. Ornithine transaminase (ORNTA), EC 2.6.1.13
   2-Oxoglutarate + Ornithine <=> L-Glutamate 5-semialdehyde + L-Glutamate  (cytosol)
   Genes: JX_bin_9_GM000866

10. Adenosylmethionine decarboxylase (ADMDC), EC 4.1.1.50
   S-Adenosyl-L-methionine + H+ => S-Adenosylmethioninamine + CO2  (cytosol)

11. Spermidine synthase (SPMS), EC 2.5.1.16
   S-Adenosylmethioninamine + Putrescine => 5-Methylthioadenosine + H+ + Spermidine  (cytosol)
   Genes: JX_bin_9_GM001018

12. 5  methylthioadenosine phosphorylase (MTAP), EC 2.4.2.28
   5-Methylthioadenosine + Phosphate => 5-Methylthio-5-deoxy-D-ribose 1-phosphate + Adenine  (cytosol)

13. 5-methylthioribose-1-phosphate isomerase (MTRI), EC 5.3.1.23
   5-Methylthio-5-deoxy-D-ribose 1-phosphate <=> 5-Methylthio-5-deoxy-D-ribulose 1-phosphate  (cytosol)

14. Aminopeptidase (pro-gly) (AMPTASEPG)
   H2O + L-Prolinylglycine => Glycine + L-Proline  (cytosol)
   Genes: JX_bin_9_GM001102

15. Argininosuccinate synthase (ARGSS), EC 6.3.4.5
   L-Aspartate + ATP + L-Citrulline => AMP + N(omega)-(L-Arginino)succinate + H+ + Diphosphate  (cytosol)
   Genes: JX_bin_9_GM000864 or JX_bin_9_GM001384

16. Argininosuccinate lyase (ARGSL), EC 4.3.2.1
   N(omega)-(L-Arginino)succinate <=> L-Arginine + Fumarate  (cytosol)
   Genes: JX_bin_9_GM001384

17. Arginine decarboxylase (ARGDC), EC 4.1.1.19
   L-Arginine + H+ => Agmatine + CO2  (cytosol)
   Genes: JX_bin_9_GM001017

18. Agmatinase (AGMT), EC 3.5.3.11
   Agmatine + H2O => Putrescine + Urea  (cytosol)
   Genes: JX_bin_9_GM001019

19. Carbamoyl-phosphate synthase (glutamine-hydrolysing) (CBPS), EC 6.3.5.5
   2 ATP + L-Glutamine + H2O + Bicarbonate => 2 ADP + Carbamoyl phosphate + L-Glutamate + 2 H+ + Phosphate  (cytosol)
   Genes: JX_bin_9_GM001296 or (JX_bin_9_GM001295 and JX_bin_9_GM001296)

20. Ornithine Decarboxylase (ORNDC), EC 4.1.1.17
   H+ + Ornithine => CO2 + Putrescine  (cytosol)
   Genes: JX_bin_9_GM001017

21. Succinate-semialdehyde dehydrogenase (NAD) (SSALx), EC 1.2.1.16, 1.2.1.24
   H2O + NAD+ + Succinic semialdehyde => 2 H+ + NADH + Succinate  (cytosol)
   Genes: JX_bin_9_GM000259

22. L erythro 4 Hydroxyglutamate2 oxoglutarate aminotransferase (EHGLAT), EC 2.6.1.23
   2-Oxoglutarate + L erythro 4 Hydroxyglutamate => 4 Hydroxy 2 oxoglutarate + L-Glutamate  (cytosol)
   Genes: JX_bin_9_GM000667

23. L hydroxyproline reductase  NAD (HPROa), EC 1.5.1.12, 1.5.1.2
   L 1 Pyrroline 3 hydroxy 5 carboxylate + 2 H+ + NADH => Trans 4 Hydroxy L proline + NAD+  (cytosol)
   Genes: JX_bin_9_GM000235

24. L hydroxyproline reductase  NADP (HPROb), EC 1.5.1.12, 1.5.1.2
   L 1 Pyrroline 3 hydroxy 5 carboxylate + 2 H+ + NADPH <=> Trans 4 Hydroxy L proline + NADP+  (cytosol)
   Genes: JX_bin_9_GM000235

25. Trans-4-Hydroxy-L-proline:NAD+ 5-oxidoreductase Arginine and proline metabolism EC:1.5.1.2 (HPROx), EC 1.5.1.12
   Trans 4 Hydroxy L proline + NAD+ <=> L 1 Pyrroline 3 hydroxy 5 carboxylate + 2 H+ + NADH  (cytosol)
   Genes: JX_bin_9_GM000235

26. L-1-pyrroline-3-hydroxy-5-carboxylate dehydrogenase (PHCD), EC 1.2.1.88, 1.5.1.12
   L 1 Pyrroline 3 hydroxy 5 carboxylate + 2 H2O + NAD+ => L erythro 4 Hydroxyglutamate + H+ + NADH  (cytosol)

Genes: JX_bin_9_GM000557, JX_bin_9_GM000866, JX_bin_9_GM001019, JX_bin_9_GM000865, JX_bin_9_GM001102, JX_bin_9_GM001017, JX_bin_9_GM001384, JX_bin_9_GM000864, JX_bin_9_GM001296, JX_bin_9_GM001295, JX_bin_9_GM000667, JX_bin_9_GM000774, JX_bin_9_GM000773, JX_bin_9_GM000235, JX_bin_9_GM001018, JX_bin_9_GM000259